One subsystem of halo_metacyc_kegg (Halo-GEM), a genome-scale metabolic model of an organism that the file does not name: 7 reactions and 7 genes.

1. ATP:D-fructose 6-phosphotransferase, EC 2.7.1.1, 2.7.1.4
   ATP + D-Fructose <=> ADP + beta-D-Fructose 6-phosphate  (system)
   Genes: TD01GL001441

2. D-mannose-6-phosphate aldose-ketose-isomerase, EC 5.3.1.8
   D-Mannose 6-phosphate <=> beta-D-Fructose 6-phosphate  (system)
   Genes: TD01GL000981

3. diphosphate:beta-D-fructose-6-phosphate 1-phosphotransferase, EC 2.7.1.90
   beta-D-Fructose 6-phosphate + diphosphate <=> beta-D-Fructose 1,6-bisphosphate + phosphoric acid  (system)
   Genes: TD01GL002038

4. beta-D-fructose-1,6-bisphosphate D-glyceraldehyde-3-phosphate-lyase (glycerone-phosphate-forming), EC 4.1.2.13
   beta-D-Fructose 1,6-bisphosphate <=> glycerone phosphate + D-glyceraldehyde 3-phosphate  (system)
   Genes: TD01GL000048

5. ATP:D-fructose-6-phosphate 1-phosphotransferase, EC 2.7.1.11
   ATP + beta-D-Fructose 6-phosphate <=> ADP + beta-D-Fructose 1,6-bisphosphate  (system)
   Genes: TD01GL002038

6. protein-N(pi)-phosphohistidine:D-fructose 1-phosphotransferase, EC 2.7.1.202
   D-Fructose + Protein N(pi)-phospho-L-histidine <=> Protein histidine + keto-D-fructose 1-phosphate  (system)
   Genes: TD01GL001408 or TD01GL001406

7. 2-dehydro-3-deoxy-L-rhamnonate:NAD+ 4-oxidoreductase, EC 1.1.1.401
   2-dehydro-3-deoxy-L-rhamnonate + NAD+ <=> 2,4-Diketo-3-deoxy-L-fuconate + NADH + H+  (system)
   Genes: TD01GL002055

Genes: TD01GL001441, TD01GL000048, TD01GL000981, TD01GL002038, TD01GL001408, TD01GL001406, TD01GL002055

Subsystem: Fructose and mannose metabolism